One subsystem of Lactobacillus casei M36 (Tjmoutinho/Lactobacillus), a genome-scale metabolic model of Lacticaseibacillus casei M36: 6 reactions and 6 genes.
The model file names no subsystems; reactions are grouped by the subsystem or pathway that their identifiers have in BiGG, VMH, KEGG or MetaCyc, so a group may be only a fragment of its pathway.

1. 1D-myo-Inositol 1-phosphate phosphohydrolase, EC 3.1.3.25
   H2O + Inositol 1-phosphate -> Phosphate + L-Inositol  (cytosol)
   Genes: 1051657_._3_._peg_._1596

2. ATP:1D-myo-inositol-1,3,4,6-tetrakisphosphate 5-phosphotransferase, EC 2.7.1.140
   ATP + Inositol 1,3,4,6-tetrakisphosphate <-> ADP + Inositol 1,3,4,5,6-pentakisphosphate  (cytosol)
   Genes: 1051657_._3_._peg_._2863 or 1051657_._3_._peg_._880

3. 1D-myo-Inositol 4-phosphate phosphohydrolase, EC 3.1.3.25
   H2O + Inositol 4-phosphate -> Phosphate + L-Inositol  (cytosol)
   Genes: 1051657_._3_._peg_._1596

4. 2,4,6/3,5-Pentahydroxycyclohexanone hydro-lyase, EC 4.2.1.44
   2-Inosose -> H2O + DKDI  (cytosol)
   Genes: 1051657_._3_._peg_._258

5. 3D-(3,5/4)-Trihydroxycyclohexane-1,2-dione acylhydrolase (decyclizing), EC 3.7.1.-, 3.7.1.22
   H2O + DKDI -> H+ + 5-Deoxy glucuronic acid  (cytosol)
   Genes: 1051657_._3_._peg_._255

6. 5-Deoxy-glucuranate isomerase, EC 5.3.1.-
   5-Deoxy glucuronic acid <-> DKH  (cytosol)
   Genes: 1051657_._3_._peg_._253

Genes: 1051657_._3_._peg_._1596, 1051657_._3_._peg_._2863, 1051657_._3_._peg_._880, 1051657_._3_._peg_._253, 1051657_._3_._peg_._258, 1051657_._3_._peg_._255

Subsystem: Inositol phosphate metabolism